Latilactobacillus_curvatus_ELA204023_testmultiplegenomes (TheMEMOLab/SalmonMicrobialGenomeAtlas_SMGA): Reactions with no subsystem
Organism: Latilactobacillus curvatus
6 reactions and 10 genes.

1. ATP synthase (four protons for one ATP) (ATPS4r), EC 3.6.3.14
   ADP [cytosol] + 4 H+ [extracellular space] + phosphate [cytosol] <=> ATP [cytosol] + H2O [cytosol] + 3 H+ [cytosol]
   Genes: Latilactobacillus_curvatus_ELA204023__testmultiplegenomes.RAST.CDS.521 or (Latilactobacillus_curvatus_ELA204023__testmultiplegenomes.RAST.CDS.524 and Latilactobacillus_curvatus_ELA204023__testmultiplegenomes.RAST.CDS.527 and Latilactobacillus_curvatus_ELA204023__testmultiplegenomes.RAST.CDS.525 and Latilactobacillus_curvatus_ELA204023__testmultiplegenomes.RAST.CDS.523 and Latilactobacillus_curvatus_ELA204023__testmultiplegenomes.RAST.CDS.526) or Latilactobacillus_curvatus_ELA204023__testmultiplegenomes.RAST.CDS.520

2. Fe2 NAD oxidoreductase (FE2DH)
   2 Fe2+ + H+ + NAD+ <=> 2 Fe3+ + NADH  (cytosol)

3. bio1
   0.00280616 10-Formyltetrahydrofolate + 0.00280616 2-Demethylmenaquinone 8 + 0.00280616 5-Methyltetrahydrofolate + 0.00280616 acyl carrier protein + 0.0250106 Peptidoglycan polymer (n subunits) + 0.00280616 Adenosylcobalamin + 0.427934 L-alanine + 0.00280616 S-Adenosyl-L-methionine + 0.246697 L-arginine + 0.200831 L-asparagine + 0.200831 L-aspartate + 40.1102 ATP + 0.00280616 Biotin + 0.00280616 calcium(2+) + 0.00280616 Chloride + 0.0311453 cardiolipin (tetraoctadecanoyl, n-C18:0) + 0.00280616 CoA + 0.00280616 Co2+ + 0.0250106 core oligosaccharide lipid A + 0.0841036 CTP + 0.00280616 Cu2+ + 0.0761465 L-cysteine + 0.0186176 dATP + 0.0134264 dCTP + 0.0134264 dGTP + DNA replication + 0.0186176 dTTP + 0.00280616 FAD + 0.00280616 Fe2+ + 0.00280616 Fe3+ + 0.00280616 FMN + 0.219088 L-glutamine + 0.219088 L-glutamate + 0.50987 Glycine + 0.00280616 Reduced glutathione + 0.135407 GTP + 35.5403 H2O + 0.0792636 L-histidine + 0.241799 L-isoleucine + 0.00280616 potassium + 0.375389 L-leucine + 0.285438 L-lysine + 0.127801 L-methionine + 0.00280616 magnesium + 0.00280616 Mn2+ + 0.00280616 Menaquinone 8 + 0.00280616 NAD+ + 0.00280616 NADP+ + 0.0311453 phosphatidylethanolamine (dioctadecanoyl, n-C18:0) + 0.0311453 Phosphatidylglycerol (dioctadecanoyl, n-C18:0) + 0.154519 L-phenylalanine + 0.00280616 Protoheme + 0.184355 L-proline + Protein biosynthesis + 0.00280616 Putrescine + 0.00280616 Pyridoxal 5-phosphate + 0.00280616 Ubiquinone-8 + 0.00280616 Riboflavin + RNA transcription + 0.179456 L-serine + 0.00280616 Siroheme + 0.00280616 sulfate + 0.00280616 Spermidine + 0.00280616 5,6,7,8-Tetrahydrofolate + 0.00280616 Thiamine diphosphate + 0.211073 L-threonine + 0.0472019 L-tryptophan + 0.120677 L-tyrosine + 0.00280616 UDP-N-acetyl-alpha-D-glucosamine(2-) + 0.0250106 Undecaprenyl diphosphate + 0.0908319 UTP + 0.352233 L-valine + 0.00280616 Zinc => 0.0250106 Peptidoglycan polymer (n-1 subunits) + 40 ADP + 0.00280616 apoprotein + Produced biomass + 0.00280616 Cobinamide + 0.00280616 5,6-Dimethylbenzimidazole + 40 H+ + 39.9972 phosphate + 0.484606 Diphosphate  (cytosol)

4. NADH dehydrogenase (menaquinone-8 & 0 protons) (NADH10)
   H+ + Menaquinone 8 + NADH => Menaquinol 8 + NAD+  (cytosol)
   Genes: Latilactobacillus_curvatus_ELA204023__testmultiplegenomes.RAST.CDS.1126 or Latilactobacillus_curvatus_ELA204023__testmultiplegenomes.RAST.CDS.1693

5. NADH dehydrogenase (ubiquinone-8 ) (NADH5)
   H+ + NADH + Ubiquinone-8 => NAD+ + Ubiquinol-8  (cytosol)
   Genes: Latilactobacillus_curvatus_ELA204023__testmultiplegenomes.RAST.CDS.82 or (Latilactobacillus_curvatus_ELA204023__testmultiplegenomes.RAST.CDS.1126 or Latilactobacillus_curvatus_ELA204023__testmultiplegenomes.RAST.CDS.1693)

6. NADH dehydrogenase (demethylmenaquinone-8 & 0 protons) (NADH9)
   2-Demethylmenaquinone 8 + H+ + NADH => 2-Demethylmenaquinol 8 + NAD+  (cytosol)
   Genes: Latilactobacillus_curvatus_ELA204023__testmultiplegenomes.RAST.CDS.1693 or Latilactobacillus_curvatus_ELA204023__testmultiplegenomes.RAST.CDS.1126